Anaplerotic Reactions in Bhargavaea cecembensis B C2
Subsystem of EMBL GEMs Bhargavaea cecembensis B C2, a genome-scale metabolic model of Bhargavaea cecembensis B C2. It holds 6 reactions and 7 genes.
The model file names no subsystems; reactions are grouped by the subsystem or pathway that their identifiers have in BiGG, VMH, KEGG or MetaCyc, so a group may be only a fragment of its pathway.

- Isocitrate -> Glyoxylate + Succinate in the cytosol. Isocitrate lyase (EC 4.1.3.1), encoded by WP_040224771.1.
- Acetyl-CoA + Glyoxylate + H2O -> Coenzyme A + H+ + L-Malate in the cytosol. Malate synthase (EC 2.3.3.9), encoded by WP_040224769.1.
- L-Malate + Nicotinamide adenine dinucleotide -> CO2 + Nicotinamide adenine dinucleotide - reduced + Pyruvate in the cytosol. Malic enzyme (NAD) (EC 1.1.1.39), encoded by WP_040227135.1.
- L-Malate + Nicotinamide adenine dinucleotide phosphate -> CO2 + Nicotinamide adenine dinucleotide phosphate - reduced + Pyruvate in the cytosol. Malic enzyme (NADP) (EC 1.1.1.40), encoded by WP_040227135.1 or WP_040227747.1.
- H2O + Diphosphate -> H+ + 2 Phosphate in the cytosol. Inorganic diphosphatase (EC 3.6.1.1), encoded by WP_040225298.1 or WP_040229162.1.
- ATP + Oxaloacetate -> ADP + CO2 + Phosphoenolpyruvate in the cytosol. Phosphoenolpyruvate carboxykinase (EC 4.1.1.49), encoded by WP_040229294.1.

Genes: WP_040224771.1, WP_040224769.1, WP_040227135.1, WP_040227747.1, WP_040225298.1, WP_040229162.1, WP_040229294.1